One subsystem of AGORA2 Lactobacillus paracasei M36, a genome-scale metabolic model of Lactobacillus paracasei M36, version 2.01: 4 reactions and 8 genes.
Reactions are grouped by the subsystem they have in other AGORA2 strains.

- 2-Hydroxymuconate <=> 4-Oxalocrotonate in the cytoplasm. 4-oxalocrotonate tautomerase (EC 5.3.2.6), encoded by WP_003579232.1 or LCAM36_RS06320.
- Water + proton + 4-Oxalocrotonate <=> 4-Hydroxy-2-oxopentanoate + Carbon dioxide in the cytoplasm. 4-Oxalocrotonate decarboxylase, encoded by WP_003581415.1.
- 2-Carboxy-2,5-dihydro-5-oxofuran-2-acetate + proton => 5-Oxo-4,5-dihydrofuran-2-acetate + Carbon dioxide in the cytoplasm. 4-carboxymuconolactone decarboxylase (EC 4.1.1.44), encoded by LCAM36_RS07105 or WP_003565067.1 or LCAM36_RS07690 or LCAM36_RS07695 or WP_003586425.1.
- 2-Polyprenylphenol + Carbon dioxide <=> 4-Hydroxy-3-polyprenylbenzoate + proton in the cytoplasm. 4-hydroxy-3-polyprenylbenzoate carboxy-lyase, encoded by WP_003581415.1.

Subsystem: Benzoate degradation